Valine, leucine and isoleucine degradation in Lacticaseibacillus rhamnosus
Subsystem of Lactobacillus rhamnosus strain Lrh7 (Tjmoutinho/Lactobacillus), a genome-scale metabolic model of Lacticaseibacillus rhamnosus. It holds 4 reactions and 2 genes.
The model file names no subsystems; reactions are grouped by the subsystem or pathway that their identifiers have in BiGG, VMH, KEGG or MetaCyc, so a group may be only a fragment of its pathway.

1. L-Isoleucine:2-oxoglutarate aminotransferase (rxn01575_c), EC 2.6.1.42
   2-Oxoglutarate + L-Isoleucine <-> L-Glutamate + 3MOP  (cytosol)
   Genes: 47715_._152_._peg_._2491

2. L-Valine:2-oxoglutarate aminotransferase (rxn00903_c), EC 2.6.1.42, 2.6.1.6
   2-Oxoglutarate + L-Valine <-> L-Glutamate + 3-Methyl-2-oxobutanoate  (cytosol)
   Genes: 47715_._152_._peg_._2491

3. L-Leucine:2-oxoglutarate aminotransferase (rxn00806_c), EC 2.6.1.42, 2.6.1.6, 2.6.1.67
   2-Oxoglutarate + L-Leucine <-> L-Glutamate + 4MOP  (cytosol)
   Genes: 47715_._152_._peg_._2491

4. acetyl-CoA:propanoyl-CoA 2-C-acetyltransferase (rxn00676_c), EC 2.3.1.16, 2.3.1.9
   Acetyl-CoA + Propionyl-CoA <-> CoA + 2-Methylacetoacetyl-CoA  (cytosol)
   Genes: 47715_._152_._peg_._2081